One subsystem of AGORA2 Helicobacter pylori Hp H 16, a genome-scale metabolic model of Helicobacter pylori Hp H 16, version 2.01: 4 reactions and 9 genes.
Reactions are grouped by the subsystem they have in other AGORA2 strains.

reaction | equation | compartment | EC | gene rule | PMID
2-dehydro-3-deoxy-6-phosphogalactonate aldolase | 2-Dehydro-3-deoxy-D-galactonate 6-phosphate <=> Glyceraldehyde 3-phosphate + Pyruvate | cytoplasm | 4.1.2.21 | AYS25_RS04820 or WP_000850850.1 or WP_000688997.1 or AYS25_RS07430 | -
UTP-Glucose-1-Phosphate Uridylyltransferase | D-Glucose 1-phosphate + H+ + UTP <=> Diphosphate + UDPglucose | cytoplasm | 2.7.7.9 | WP_000591518.1 or AYS25_RS04685 | -
UDPglucose 4-Epimerase | UDPglucose <=> UDP-D-galactose(2-) | cytoplasm | 5.1.3.2 | WP_001186086.1 or AYS25_RS04320 | -
1,4-Lactone hydroxyacylhydrolase | 1,4-Lactone + H2O <=> 4-Hydroxyacid + H+ | cytoplasm | - | WP_000173948.1 | -

Genes: AYS25_RS04820, WP_000850850.1, WP_000688997.1, AYS25_RS07430, WP_000591518.1, AYS25_RS04685, WP_000173948.1, WP_001186086.1, AYS25_RS04320

Subsystem: Galactose metabolism